Pathway: Cyanoamino acid metabolism - Francisella tularensis subsp. holarctica PHIT-FT049
KEGG pathway fto00460
Organism: Francisella tularensis subsp. holarctica PHIT-FT049 (Prokaryotes > Bacteria > other Gammaproteobacteria > Francisella)
The steps and any description are KEGG's general ones. This genome's genes are matched to them by orthology.
Class: Metabolism > Metabolism of other amino acids

[Reactions]
* L-Asparagine => L-Aspartate. L-Asparagine + H2O <=> L-Aspartate + Ammonia (R00485, EC 3.5.1.1). Catalysed by L-asparaginase: X557_04510; L-asparaginase / beta-aspartyl-peptidase: X557_07350.
* 3-Cyano-L-alanine => gamma-Glutamyl-beta-cyanoalanine. 3-Cyano-L-alanine + L-Glutamate <=> gamma-Glutamyl-beta-cyanoalanine + H2O (R03970, EC 2.3.2.2). Catalysed by gamma-glutamyltranspeptidase / glutathione hydrolase: X557_04095.
* 3-Aminopropiononitrile => gamma-Glutamyl-beta-aminopropiononitrile. 3-Aminopropiononitrile + L-Glutamate <=> gamma-Glutamyl-beta-aminopropiononitrile + H2O (R03971, EC 2.3.2.2). Catalysed by gamma-glutamyltranspeptidase / glutathione hydrolase: X557_04095.
* Glycine <=> L-Serine. 5,10-Methylenetetrahydrofolate + Glycine + H2O <=> Tetrahydrofolate + L-Serine (R00945, EC 2.1.2.1). Catalysed by glycine hydroxymethyltransferase: glyA (X557_03770).
